# De Novo Triacylglycerol Biosynthesis TG(22:0/18:4(6Z,9Z,12Z,15Z)/22:0) (PW155166)

Organism: Bos taurus
Category: Metabolic
Propagated by homology from PW020837

## Description
A triglyceride (TG, triacylglycerol, TAG, or triacylglyceride) is an ester derived from glycerol and three fatty acids. Triglycerides are the main constituents of body fat in humans and other animals, as well as vegetable fat. They are also present in the blood to enable the bidirectional transference of adipose fat and blood glucose from the liver, and are a major component of human skin oils. (Wikipedia) De novo biosynthesis of triglycerides is also known as the phosphatidic acid pathway, and it is mainly associated with the liver and adipose tissue. All membrane-localized enzymes are coloured dark green in the image. First, dihydroxyacetone phosphate (or glycerone phosphate) from glycolysis is used by the cytosolic enzyme glycerol-3-phosphate dehydrogenase [NAD(+)] to synthesize sn-glycerol 3-phosphate. Second, the mitochondrial outer membrane enzyme glycerol-3-phosphate acyltransferase esterifies an acyl-group to the sn-1 position of sn-glycerol 3-phosphate to form 1-acyl-sn-glycerol 3-phosphate (lysophosphatidic acid or LPA). The next three steps are localized to the endoplasmic reticulum membrane. The enzyme 1-acyl-sn-glycerol-3-phosphate acyltransferase converts LPA into phosphatidic acid (1,2-diacyl-sn-glycerol 3-phosphate) by esterifying an acyl-group to the sn-2 position of the glycerol backbone. Next, magnesium-dependent phosphatidate phosphatase catalyzes the conversion of phosphatidic acid into diacylglycerol. Last, the enzyme diacylglycerol O-acyltransferase synthesizes triacylglycerol from diacylglycerol and a fatty acyl-CoA.

## Reactions among these elements
1. Dihydroxyacetone phosphate + NADH => Glycerol 3-phosphate + NAD; catalysed by Glycerol-3-phosphate dehydrogenase [NAD(+)], cytoplasmic (GPD1)
2. Docosanoyl-CoA + Glycerol 3-phosphate => Coenzyme A + LysoPA(22:0/0:0); catalysed by Glycerol-3-phosphate acyltransferase (GNPAT)
3. LysoPA(22:0/0:0) + Stearidonoyl-CoA => Coenzyme A + PA(22:0/18:4(6Z,9Z,12Z,15Z)); catalysed by 1-Acyl-sn-glycerol-3-phosphate acyltransferase
4. PA(22:0/18:4(6Z,9Z,12Z,15Z)) + Water => DG(22:0/18:4(6Z,9Z,12Z,15Z)/0:0) + Phosphate; catalysed by Phosphatidate phosphatase
5. DG(22:0/18:4(6Z,9Z,12Z,15Z)/0:0) + Docosanoyl-CoA => TG(22:0/18:4(6Z,9Z,12Z,15Z)/22:0) + Coenzyme A; catalysed by Diacylglycerol O-acyltransferase

## Proteins
Glycerol-3-phosphate dehydrogenase [NAD(+)], cytoplasmic (GPD1, Q5EA88)

## Metabolites
Coenzyme A; DG(22:0/18:4(6Z,9Z,12Z,15Z)/0:0); Dihydroxyacetone phosphate; Docosanoyl-CoA; Glycerol 3-phosphate; Hydrogen Ion; LysoPA(22:0/0:0); NAD; NADH; PA(22:0/18:4(6Z,9Z,12Z,15Z)); Phosphate; Stearidonoyl-CoA; TG(22:0/18:4(6Z,9Z,12Z,15Z)/22:0); Water